One subsystem of Path2Models BMID000000141211, a genome-scale metabolic model of Staphylococcus lugdunensis (strain HKU09-01): 5 reactions and 6 genes.
The model assigns no subsystems; reactions are grouped by the KEGG pathway of their KEGG reaction, so a group may be only a fragment of its pathway. Arrows are two-way because the pipeline did not curate directions.

1. 5,10-Methylenetetrahydrofolate:glycine hydroxymethyltransferase, EC 2.1.2.1
   (6R)-5,10-methylenetetrahydrofolate + H2O + glycine <-> L-serine + (6S)-5,6,7,8-tetrahydrofolate  (intracellular)
   Genes: SLGD_00911 or SLGD_01378 or MetaCyc_GHG4_910_MONOMER

2. (5-Glutamyl)-peptide:amino-acid 5-glutamyltransferase, EC 2.3.2.2
   H2O + gamma-Glutamyl-beta-cyanoalanine <-> H(+) + 3-cyano-L-alaninate + L-glutamate  (intracellular)
   Genes: SLGD_00466

3. gamma-Glutamyl-beta-aminopropiononitrile amidohydrolase, EC 2.3.2.2
   H2O + gamma-glutamyl-beta-aminopropiononitrile <-> β-aminopropionitrile + L-glutamate  (intracellular)
   Genes: SLGD_00466

4. L-Asparagine amidohydrolase, EC 3.5.1.1, 3.5.1.38, 3.5.5.4
   NH4(+) + L-aspartate(1-) <-> L-asparagine zwitterion + H2O  (intracellular)
   Genes: SLGD_01429 or MetaCyc_GHG4_1426_MONOMER

5. L-aspartate:ammonia ligase (AMP-forming), EC 6.3.1.1, 6.3.5.4
   H(+) + diphosphate(3-) + AMP + L-asparagine zwitterion <-> NH4(+) + ATP + L-aspartate(1-)  (intracellular)
   Genes: SLGD_01429

Subsystem: Cyanoamino acid metabolism